One subsystem of AGORA2 Streptococcus sanguinis VMC66, a genome-scale metabolic model of Streptococcus sanguinis VMC66, version 2.01: 6 reactions and 6 genes.

reaction | equation | compartment | EC | gene rule | PMID
Alanyl Aminopeptidase (Cys-Gly) | L-cysteinylglycine + H2O → L-cysteine + Glycine | cytosol | 3.4.11.1, 3.4.11.2, 3.4.11.23, 3.4.13.-, 3.4.13.18 | (WP_002895055.1 or HMPREF9398_RS06235) or HMPREF9398_RS01525 | -
Gamma-Glutamylcysteine Synthetase | ATP + L-cysteine + L-glutamate → ADP + gamma-L-Glutamyl-L-cysteine + H+ + phosphate | cytosol | 6.3.2.2 | HMPREF9398_RS09375 | -
Glutathione Synthetase | ATP + gamma-L-Glutamyl-L-cysteine + Glycine → ADP + Reduced glutathione + H+ + phosphate | cytosol | 6.3.2.3 | HMPREF9398_RS09375 | -
Glutathione: 15-HPETE oxidoreductase | 15(S)-HPETE(1-) + 2 Reduced glutathione ⇌ Oxidized glutathione + H2O + (15S)-15-Hydroxy-5,8,11-cis-13-trans-eicosatetraenoate | cytosol | - | WP_002894997.1 | -
glutathione disulfide reductase | 2 Reduced glutathione + NADP+ ⇌ Oxidized glutathione + H+ + NADPH | cytosol | 1.8.1.7 | HMPREF9398_RS06440 | -
Glutathione Peroxidase | 2 Reduced glutathione + Hydrogen peroxide → Oxidized glutathione + 2 H2O | cytosol | 1.11.1.9 | WP_002894997.1 or WP_002894997.1 | -

Genes: WP_002895055.1, HMPREF9398_RS06235, HMPREF9398_RS01525, HMPREF9398_RS09375, WP_002894997.1, HMPREF9398_RS06440

Subsystem: Glutathione metabolism